Reactions with no subsystem in an organism or community that the file does not name (part 2 of 3)
Subsystem of HOT1A3_RAST_annotation_nogap_model_SEED_model (wosnat/HOT1A3-model), a genome-scale metabolic model of an organism or community that the file does not name. It holds 401 reactions and 312 genes.

132. isotetradecanoyl-Phosphatidylglycerophosphate phosphohydrolase, EC 3.1.3.27
   H2O + Diisotetradecanoylphosphatidylglycerophosphate -> Phosphate + H+ + Diisotetradecanoylphosphatidylglycerol  (cytosol_0)
   Genes: ACZ81_RS13010

133. isotetradecanoyl-Diacylglycerol kinase, EC 2.7.1.107
   ATP + 1,2-Diisotetradecanoyl-sn-glycerol <-> ADP + 1,2-diisotetradecanoyl-sn-glycerol 3-phosphate  (cytosol_0)
   Genes: ACZ81_RS03960 or ACZ81_RS10335

134. isotetradecanoyl-glycerol-3-phosphate O-acyltransferase, EC 2.3.1.15
   Glycerol-3-phosphate + fa1coa -> CoA + 1-isotetradecanoyl-sn-glycerol 3-phosphate  (cytosol_0)
   Genes: ACZ81_RS19590

135. 15-methyl-hexa-decanoyl-ACP:[acyl-carrier-protein] transferase, EC 2.3.1.0
   CoA + 2 H+ + 15-methyl-hexa-decanoyl-ACP <-> fa11coa + ACP  (cytosol_0)
   Genes: ACZ81_RS08560

136. acyl-[acyl-carrier-protein] synthetase  (n-C14:1), EC 6.2.1.20
   ATP + ACP + tetradecenoate -> PPi + AMP + 2 H+ + Tetradecenoyl-ACP  (cytosol_0)
   Genes: ACZ81_RS05120 or ACZ81_RS08570

137. 1-tetradec-7-enoyl-sn-glycerol 3-phosphate O-acyltransferase (n-C14:1), EC 2.3.1.51
   H+ + Tetradecenoyl-ACP + 1-tetradec-7-enoyl-sn-glycerol 3-phosphate -> ACP + 1,2-ditetradec-7-enoyl-sn-glycerol 3-phosphate  (cytosol_0)
   Genes: ACZ81_RS11055

138. 3-methylbutanoyl-CoA:[acyl-carrier-protein] transferase, EC 2.3.1.0
   Isovaleryl-CoA + ACP <-> CoA + H+ + isovaleryl-ACP  (cytosol_0)
   Genes: ACZ81_RS08560

139. 3-methylbutanoyl-ACP:malonyl-[acyl-carrier-protein] C-acyltransferase (decarboxylating), EC 2.3.1.0
   Malonyl-acyl-carrierprotein- + isovaleryl-ACP -> CO2 + ACP + 5-methyl-3-oxo-hexanoyl-ACP  (cytosol_0)
   Genes: ACZ81_RS08555 or ACZ81_RS08575 or ACZ81_RS05115

140. CDP-diacylglycerol synthetase (n-C14:1), EC 2.7.7.41
   CTP + 1,2-ditetradec-7-enoyl-sn-glycerol 3-phosphate -> PPi + H+ + CDP-1,2-ditetradec-7-enoylglycerol  (cytosol_0)
   Genes: ACZ81_RS04855

141. Phosphatidylglycerol synthase (n-C14:1), EC 2.7.8.5
   Glycerol-3-phosphate + CDP-1,2-ditetradec-7-enoylglycerol <-> CMP + Phosphatidylglycerophosphate ditetradec-7-enoyl  (cytosol_0)
   Genes: ACZ81_RS10490

142. phosphatidylglycerol phosphate phosphatase (n-C14:1), EC 3.1.3.27
   H2O + Phosphatidylglycerophosphate ditetradec-7-enoyl -> Phosphate + H+ + Phosphatidylglycerol ditetradec-7-enoyl  (cytosol_0)
   Genes: ACZ81_RS13010

143. Phosphatidylserine syntase (n-C14:1), EC 2.7.8.8
   L-Serine + CDP-1,2-ditetradec-7-enoylglycerol -> CMP + 2 H+ + phosphatidylserine ditetradec-7-enoyl  (cytosol_0)
   Genes: ACZ81_RS12875

144. Phosphatidylserine decarboxylase (n-C14:1), EC 4.1.1.65
   2 H+ + phosphatidylserine ditetradec-7-enoyl -> CO2 + phosphatidylethanolamine ditetradec-7-enoyl  (cytosol_0)
   Genes: ACZ81_RS02180

145. glycerol-3-phosphate acyltransferase (C14:1), EC 2.3.1.15
   2 H+ + Glycerol-3-phosphate + Tetradecenoyl-ACP -> ACP + 1-tetradec-7-enoyl-sn-glycerol 3-phosphate  (cytosol_0)
   Genes: ACZ81_RS19590 or ACZ81_RS05120 or ACZ81_RS08570

146. Lysophospholipase L1 (2-acylglycerophosphotidate, n-C14:1) (periplasm), EC 3.1.1.5
   H2O + 1-tetradec-7-enoyl-sn-glycerol 3-phosphate -> 2 H+ + Glycerol-3-phosphate + tetradecenoate  (cytosol_0)
   Genes: ACZ81_RS06225 or ACZ81_RS14850 or ACZ81_RS02100

147. Phosphatidylglycerol synthase (n-C16:0), EC 2.7.8.5
   Glycerol-3-phosphate + CDP-1,2-dihexadecanoylglycerol <-> CMP + Phosphatidylglycerophosphate dihexadecanoyl  (cytosol_0)
   Genes: ACZ81_RS10490

148. phosphatidylglycerol phosphate phosphatase (n-C16:0), EC 3.1.3.27
   H2O + Phosphatidylglycerophosphate dihexadecanoyl -> Phosphate + H+ + Phosphatidylglycerol dihexadecanoyl  (cytosol_0)
   Genes: ACZ81_RS13010

149. apolipoprotein N-acyltransferase (phosphatidylglycerol, periplasm)
   applipoprotein + Phosphatidylglycerol dihexadecanoyl <-> H+ + Lipoprotein + 2-Acyl-sn-glycero-3-phosphoglycerol hexadecanoyl  (cytosol_0)
   Genes: ACZ81_RS07145

150. apolipoprotein N-acyltransferase (phosphatidylethanolamine, periplasm)
   applipoprotein + phosphatidylethanolamine dihexadecanoyl <-> H+ + Lipoprotein + 2-Acyl-sn-glycero-3-phosphoethanolamine (n-C16:0)  (cytosol_0)
   Genes: ACZ81_RS07145

151. Lysophospholipase L2 (2-acylglycerophosphoglycerol, n-C16:0), EC 3.1.1.5
   H2O + 2-Acyl-sn-glycero-3-phosphoglycerol hexadecanoyl <-> H+ + Palmitate + Glycerophosphoglycerol  (cytosol_0)
   Genes: ACZ81_RS02100 or ACZ81_RS14850 or ACZ81_RS06225

152. Lysophospholipase L2 (2-acylglycerophosphotidate, n-C16:0), EC 3.1.1.5
   H2O + 2-hexadecanoyl-sn-glycerol 3-phosphate <-> 2 H+ + Glycerol-3-phosphate + Palmitate  (cytosol_0)
   Genes: ACZ81_RS14850 or ACZ81_RS02100 or ACZ81_RS06225

153. Phosphatidylglycerol synthase (n-C18:1), EC 2.7.8.5
   Glycerol-3-phosphate + CDP-1,2-dioctadec-11-enoylglycerol <-> CMP + Phosphatidylglycerophosphate dioctadec-11-enoyl  (cytosol_0)
   Genes: ACZ81_RS10490

154. phosphatidylglycerol phosphate phosphatase (n-C18:1), EC 3.1.3.27
   H2O + Phosphatidylglycerophosphate dioctadec-11-enoyl -> Phosphate + H+ + Phosphatidylglycerol dioctadec-11-enoyl  (cytosol_0)
   Genes: ACZ81_RS13010

155. Lysophospholipase L2 (2-acylglycerophosphotidate, n-C18:0), EC 3.1.1.5
   H2O + 2-octadecanoyl-sn-glycerol 3-phosphate <-> 2 H+ + Glycerol-3-phosphate + ocdca  (cytosol_0)
   Genes: ACZ81_RS14850 or ACZ81_RS02100 or ACZ81_RS06225

156. Lysophospholipase L1 (2-acylglycerophosphotidate, n-C18:0) (periplasm), EC 3.1.1.5
   H2O + 1-octadecanoyl-sn-glycerol 3-phosphate <-> H+ + Glycerol-3-phosphate + ocdca  (cytosol_0)
   Genes: ACZ81_RS02100 or ACZ81_RS14850 or ACZ81_RS06225

157. Lysophospholipase L2 (2-acylglycerophosphotidate, n-C16:1), EC 3.1.1.5
   H2O + 2-hexadec-9-enoyl-sn-glycerol 3-phosphate <-> 2 H+ + Glycerol-3-phosphate + hexadecenoate  (cytosol_0)
   Genes: ACZ81_RS02100 or ACZ81_RS14850 or ACZ81_RS06225

158. glycerol-3-phosphate acyltransferase (C12:0), EC 2.3.1.15
   Glycerol-3-phosphate + Dodecanoyl-ACP -> ACP + 1-dodecanoyl-sn-glycerol 3-phosphate  (cytosol_0)
   Genes: ACZ81_RS05120 or ACZ81_RS19590 or ACZ81_RS08570

159. glycerol-3-phosphate acyltransferase (C14:0), EC 2.3.1.15
   Glycerol-3-phosphate + Myristoyl-ACP -> ACP + 1-tetradecanoyl-sn-glycerol 3-phosphate  (cytosol_0)
   Genes: ACZ81_RS19590

160. 1-tetradecanoyl-sn-glycerol 3-phosphate O-acyltransferase (n-C14:0), EC 2.3.1.51
   H+ + Myristoyl-ACP + 1-tetradecanoyl-sn-glycerol 3-phosphate -> ACP + 1,2-ditetradecanoyl-sn-glycerol 3-phosphate  (cytosol_0)
   Genes: ACZ81_RS11055

161. CDP-diacylglycerol synthetase (n-C14:0), EC 2.7.7.41
   CTP + 1,2-ditetradecanoyl-sn-glycerol 3-phosphate -> PPi + H+ + CDP-1,2-ditetradecanoylglycerol  (cytosol_0)
   Genes: ACZ81_RS04855

162. Phosphatidylserine syntase (n-C14:0), EC 2.7.8.8
   L-Serine + CDP-1,2-ditetradecanoylglycerol -> CMP + 2 H+ + phosphatidylserine ditetradecanoyl  (cytosol_0)
   Genes: ACZ81_RS12875

163. Phosphatidylserine decarboxylase (n-C14:0), EC 4.1.1.65
   2 H+ + phosphatidylserine ditetradecanoyl -> CO2 + phosphatidylethanolamine ditetradecanoyl  (cytosol_0)
   Genes: ACZ81_RS02180

164. Phosphatidylglycerol synthase (n-C14:0), EC 2.7.8.5
   Glycerol-3-phosphate + CDP-1,2-ditetradecanoylglycerol <-> CMP + Phosphatidylglycerophosphate ditetradecanoyl  (cytosol_0)
   Genes: ACZ81_RS10490

165. phosphatidylglycerol phosphate phosphatase (n-C14:0), EC 3.1.3.27
   H2O + Phosphatidylglycerophosphate ditetradecanoyl -> Phosphate + H+ + Phosphatidylglycerol ditetradecanoyl  (cytosol_0)
   Genes: ACZ81_RS13010

166. myristoyl-1-acylglycerol-3-phosphate O-acyltransferase, EC 2.3.1.51
   H+ + Myristoyl-CoA + 1-tetradecanoyl-sn-glycerol 3-phosphate -> CoA + 1,2-ditetradecanoyl-sn-glycerol 3-phosphate  (cytosol_0)
   Genes: ACZ81_RS11055

167. Lysophospholipase L1 (2-acylglycerophosphotidate, n-C14:0) (periplasm), EC 3.1.1.5
   H2O + 1-tetradecanoyl-sn-glycerol 3-phosphate <-> H+ + Glycerol-3-phosphate + Myristic acid  (cytosol_0)
   Genes: ACZ81_RS14850 or ACZ81_RS02100 or ACZ81_RS06225

168. Glycerophosphodiester glycerophosphohydrolase, EC 3.1.4.46
   H2O + Glycerophosphodiester <-> Alcohol + H+ + Glycerol-3-phosphate  (cytosol_0)
   Genes: ACZ81_RS02170 or ACZ81_RS05940

169. thiol-containing-reductant:hydroperoxide oxidoreductase, EC 1.11.1.15
   2 RSH + ROOH <-> H2O + Alcohol + R-S-S-R  (cytosol_0)
   Genes: ACZ81_RS00570

170. myristoyl-glycerol-3-phosphate O-acyltransferase, EC 2.3.1.15
   Glycerol-3-phosphate + Myristoyl-CoA -> CoA + 1-tetradecanoyl-sn-glycerol 3-phosphate  (cytosol_0)
   Genes: ACZ81_RS19590

171. glycerol-3-phosphate acyltransferase (C18:1), EC 2.3.1.15
   2 H+ + Glycerol-3-phosphate + Octadecenoyl-ACP -> ACP + 1-octadec-11-enoyl-sn-glycerol 3-phosphate  (cytosol_0)
   Genes: ACZ81_RS19590

172. 1-octadec-7-enoyl-sn-glycerol 3-phosphate O-acyltransferase (n-C18:1), EC 2.3.1.51
   H+ + Octadecenoyl-ACP + 1-octadec-11-enoyl-sn-glycerol 3-phosphate -> ACP + 1,2-dioctadec-11-enoyl-sn-glycerol 3-phosphate  (cytosol_0)
   Genes: ACZ81_RS11055

173. diacylglycerol kinase (n-C18:1), EC 2.7.1.107
   ATP + 1,2-Diacyl-sn-glycerol dioctadec-11-enoyl <-> ADP + 1,2-dioctadec-11-enoyl-sn-glycerol 3-phosphate  (cytosol_0)
   Genes: ACZ81_RS10335 or ACZ81_RS03960

174. CDP-diacylglycerol synthetase (n-C18:1), EC 2.7.7.41
   CTP + 1,2-dioctadec-11-enoyl-sn-glycerol 3-phosphate -> PPi + H+ + CDP-1,2-dioctadec-11-enoylglycerol  (cytosol_0)
   Genes: ACZ81_RS04855

175. Phosphatidylserine syntase (n-C18:1), EC 2.7.8.8
   L-Serine + CDP-1,2-dioctadec-11-enoylglycerol -> CMP + 2 H+ + phosphatidylserine dioctadec-11-enoyl  (cytosol_0)
   Genes: ACZ81_RS12875

176. Phosphatidylserine decarboxylase (n-C18:1), EC 4.1.1.65
   2 H+ + phosphatidylserine dioctadec-11-enoyl -> CO2 + phosphatidylethanolamine dioctadec-11-enoyl  (cytosol_0)
   Genes: ACZ81_RS02180

177. Lysophospholipase L2 (2-acylglycerophosphotidate, n-C14:0), EC 3.1.1.5
   H2O + 2-tetradecanoyl-sn-glycerol 3-phosphate <-> 2 H+ + Glycerol-3-phosphate + Myristic acid  (cytosol_0)
   Genes: ACZ81_RS02100 or ACZ81_RS14850 or ACZ81_RS06225

178. Glycerophosphodiester phosphodiesterase (Glycerophosphoserine), EC 3.1.4.46
   H2O + Glycerophosphoserine <-> L-Serine + H+ + Glycerol-3-phosphate  (cytosol_0)
   Genes: ACZ81_RS02170

179. Phosphatidylserine syntase (n-C16:1), EC 2.7.8.8
   L-Serine + CDP-1,2-dihexadec-9-enoylglycerol -> CMP + 2 H+ + phosphatidylserine dihexadec-9-enoyl  (cytosol_0)
   Genes: ACZ81_RS12875

180. Phosphatidylserine decarboxylase (n-C16:1), EC 4.1.1.65
   2 H+ + phosphatidylserine dihexadec-9-enoyl -> CO2 + phosphatidylethanolamine dihexadec-9enoyl  (cytosol_0)
   Genes: ACZ81_RS02180

181. Phosphatidylserine syntase (n-C12:0), EC 2.7.8.8
   L-Serine + CDP-1,2-didodecanoylglycerol -> CMP + 2 H+ + phosphatidylserine didodecanoyl  (cytosol_0)
   Genes: ACZ81_RS12875

182. Phosphatidylserine decarboxylase (n-C12:0), EC 4.1.1.65
   2 H+ + phosphatidylserine didodecanoyl -> CO2 + phosphatidylethanolamine didodecanoyl  (cytosol_0)
   Genes: ACZ81_RS02180

183. Phosphatidylserine syntase (n-C16:0), EC 2.7.8.8
   L-Serine + CDP-1,2-dihexadecanoylglycerol -> CMP + 2 H+ + phosphatidylserine dihexadecanoyl  (cytosol_0)
   Genes: ACZ81_RS12875

184. Phosphatidylserine decarboxylase (n-C16:0), EC 4.1.1.65
   2 H+ + phosphatidylserine dihexadecanoyl -> CO2 + phosphatidylethanolamine dihexadecanoyl  (cytosol_0)
   Genes: ACZ81_RS02180

185. glycerol 3 phosphate acyl coa acyltransferase 16 0, EC 2.3.1.15
   H+ + Glycerol-3-phosphate + Palmitoyl-CoA -> CoA + 1-hexadecanoyl-sn-glycerol 3-phosphate  (cytosol_0)
   Genes: ACZ81_RS19590

186. 1-hexadecanoyl-sn-glycerol 3-phosphate O-acyltransferase (n-C16:0), EC 2.3.1.51
   H+ + Palmitoyl-ACP + 1-hexadecanoyl-sn-glycerol 3-phosphate -> ACP + 1,2-dihexadecanoyl-sn-glycerol 3-phosphate  (cytosol_0)
   Genes: ACZ81_RS11055

187. CDP-diacylglycerol synthetase (n-C16:0), EC 2.7.7.41
   CTP + 1,2-dihexadecanoyl-sn-glycerol 3-phosphate -> PPi + H+ + CDP-1,2-dihexadecanoylglycerol  (cytosol_0)
   Genes: ACZ81_RS04855

188. palmitoyl-1-acylglycerol-3-phosphate O-acyltransferase, EC 2.3.1.51
   Palmitoyl-CoA + 1-hexadecanoyl-sn-glycerol 3-phosphate -> CoA + 1,2-dihexadecanoyl-sn-glycerol 3-phosphate  (cytosol_0)
   Genes: ACZ81_RS11055

189. glycerol-3-phosphate acyltransferase (C16:1), EC 2.3.1.15
   2 H+ + Glycerol-3-phosphate + Hexadecenoyl-ACP -> ACP + 1-hexadec-9-enoyl-sn-glycerol 3-phosphate  (cytosol_0)
   Genes: ACZ81_RS19590

190. Lysophospholipase L1 (2-acylglycerophosphotidate, n-C16:1) (periplasm), EC 3.1.1.5
   H2O + 1-hexadec-9-enoyl-sn-glycerol 3-phosphate <-> 2 H+ + Glycerol-3-phosphate + hexadecenoate  (cytosol_0)
   Genes: ACZ81_RS02100 or ACZ81_RS14850 or ACZ81_RS06225

191. glycerol-3-phosphate acyltransferase (C16:0), EC 2.3.1.15
   2 H+ + Glycerol-3-phosphate + Palmitoyl-ACP -> ACP + 1-hexadecanoyl-sn-glycerol 3-phosphate  (cytosol_0)
   Genes: ACZ81_RS19590 or ACZ81_RS05120 or ACZ81_RS08570

192. Phosphatidylglycerol synthase (n-C12:0), EC 2.7.8.5
   Glycerol-3-phosphate + CDP-1,2-didodecanoylglycerol <-> CMP + Phosphatidylglycerophosphate didodecanoyl  (cytosol_0)
   Genes: ACZ81_RS10490

193. phosphatidylglycerol phosphate phosphatase (n-C14:0), EC 3.1.3.27
   H2O + Phosphatidylglycerophosphate didodecanoyl -> Phosphate + H+ + Phosphatidylglycerol didodecanoyl  (cytosol_0)
   Genes: ACZ81_RS13010

194. Phosphatidylglycerol synthase (n-C16:1), EC 2.7.8.5
   Glycerol-3-phosphate + CDP-1,2-dihexadec-9-enoylglycerol <-> CMP + Phosphatidylglycerophosphate dihexadec-9-enoyl  (cytosol_0)
   Genes: ACZ81_RS10490

195. phosphatidylglycerol phosphate phosphatase (n-C16:1), EC 3.1.3.27
   H2O + Phosphatidylglycerophosphate dihexadec-9-enoyl -> Phosphate + H+ + Phosphatidylglycerol dihexadec-9-enoyl  (cytosol_0)
   Genes: ACZ81_RS13010

196. Lysophospholipase L1 (2-acylglycerophosphoglycerol, n-C16:1) (periplasm), EC 3.1.1.5
   H2O + 1-Acyl-sn-glycero-3-phosphoglycerol hexadec-9-enoyl <-> H+ + Glycerophosphoglycerol + hexadecenoate  (cytosol_0)
   Genes: ACZ81_RS14850 or ACZ81_RS02100 or ACZ81_RS06225

197. Glycerophosphodiester phosphodiesterase (Glycerophosphoglycerol), EC 3.1.4.46
   H2O + Glycerophosphoglycerol -> H+ + Glycerol-3-phosphate + Glycerol  (cytosol_0)
   Genes: ACZ81_RS02170

198. Lysophospholipase L2 (2-acylglycerophosphoglycerol, n-C12:0), EC 3.1.1.5
   H2O + 2-Acyl-sn-glycero-3-phosphoglycerol dodecanoyl <-> H+ + ddca + Glycerophosphoglycerol  (cytosol_0)
   Genes: ACZ81_RS14850 or ACZ81_RS02100 or ACZ81_RS06225

199. Lysophospholipase L1 (2-acylglycerophosphoethanolamine, n-C12:0) (periplasm), EC 3.1.1.5
   H2O + 1-Acyl-sn-glycero-3-phosphoethanolamine dodecanoyl <-> H+ + Glycerophosphoethanolamine + ddca  (cytosol_0)
   Genes: ACZ81_RS06225 or ACZ81_RS14850 or ACZ81_RS02100

200. Lysophospholipase L2 (2-acylglycerophosphoethanolamine, n-C18:1), EC 3.1.1.5
   H2O + 2-Acyl-sn-glycero-3-phosphoethanolamine octadec-11-enoyl <-> H+ + Glycerophosphoethanolamine + octadecenoate  (cytosol_0)
   Genes: ACZ81_RS14850 or ACZ81_RS02100 or ACZ81_RS06225

201. Lysophospholipase L2 (2-acylglycerophosphoethanolamine, n-C18:0), EC 3.1.1.5
   H2O + 2-Acyl-sn-glycero-3-phosphoethanolamine (n-C18:0) <-> H+ + Glycerophosphoethanolamine + ocdca  (cytosol_0)
   Genes: ACZ81_RS02100 or ACZ81_RS14850 or ACZ81_RS06225

202. Lysophospholipase L1 (2-acylglycerophosphoethanolamine, n-C14:0) (periplasm), EC 3.1.1.5
   H2O + 1-Acyl-sn-glycero-3-phosphoethanolamine tetradecanoyl <-> H+ + Glycerophosphoethanolamine + Myristic acid  (cytosol_0)
   Genes: ACZ81_RS06225 or ACZ81_RS14850 or ACZ81_RS02100

203. Lysophospholipase L1 (2-acylglycerophosphoethanolamine, n-C16:0) (periplasm), EC 3.1.1.5
   H2O + 1-Acyl-sn-glycero-3-phosphoethanolamine hexadecanoyl <-> H+ + Palmitate + Glycerophosphoethanolamine  (cytosol_0)
   Genes: ACZ81_RS14850 or ACZ81_RS02100 or ACZ81_RS06225

204. Lysophospholipase L1 (2-acylglycerophosphoglycerol, n-C16:0) (periplasm), EC 3.1.1.5
   H2O + 1-Acyl-sn-glycero-3-phosphoglycerol hexadecanoyl <-> H+ + Palmitate + Glycerophosphoglycerol  (cytosol_0)
   Genes: ACZ81_RS02100 or ACZ81_RS14850 or ACZ81_RS06225

205. Lysophospholipase L1 (2-acylglycerophosphoglycerol, n-C18:0) (periplasm), EC 3.1.1.5
   H2O + 1-Acyl-sn-glycero-3-phosphoglycerol octadecanoyl <-> H+ + ocdca + Glycerophosphoglycerol  (cytosol_0)
   Genes: ACZ81_RS06225 or ACZ81_RS02100 or ACZ81_RS14850

206. Lysophospholipase L2 (2-acylglycerophosphoglycerol, n-C18:0), EC 3.1.1.5
   H2O + 2-Acyl-sn-glycero-3-phosphoglycerol octadecanoyl <-> H+ + ocdca + Glycerophosphoglycerol  (cytosol_0)
   Genes: ACZ81_RS06225 or ACZ81_RS02100 or ACZ81_RS14850

207. Lysophospholipase L1 (2-acylglycerophosphoglycerol, n-C14:1) (periplasm), EC 3.1.1.5
   H2O + 1-Acyl-sn-glycero-3-phosphoglycerol tetradec-7-enoyl <-> H+ + Glycerophosphoglycerol + tetradecenoate  (cytosol_0)
   Genes: ACZ81_RS06225 or ACZ81_RS14850 or ACZ81_RS02100

208. Lysophospholipase L2 (2-acylglycerophosphoglycerol, n-C14:0), EC 3.1.1.5
   H2O + 2-Acyl-sn-glycero-3-phosphoglycerol tetradecanoyl <-> H+ + Glycerophosphoglycerol + Myristic acid  (cytosol_0)
   Genes: ACZ81_RS14850 or ACZ81_RS02100 or ACZ81_RS06225

209. Lysophospholipase L2 (2-acylglycerophosphoglycerol, n-C18:1), EC 3.1.1.5
   H2O + 2-Acyl-sn-glycero-3-phosphoglycerol octadec-11-enoyl <-> H+ + Glycerophosphoglycerol + octadecenoate  (cytosol_0)
   Genes: ACZ81_RS06225 or ACZ81_RS02100 or ACZ81_RS14850

210. Lysophospholipase L1 (2-acylglycerophosphoglycerol, n-C12:0) (periplasm), EC 3.1.1.5
   H2O + 1-Acyl-sn-glycero-3-phosphoglycerol dodecanoyl <-> H+ + ddca + Glycerophosphoglycerol  (cytosol_0)
   Genes: ACZ81_RS02100 or ACZ81_RS14850 or ACZ81_RS06225

211. Lysophospholipase L1 (2-acylglycerophosphoglycerol, n-C14:0) (periplasm), EC 3.1.1.5
   H2O + 1-Acyl-sn-glycero-3-phosphoglycerol tetradecanoyl <-> H+ + Glycerophosphoglycerol + Myristic acid  (cytosol_0)
   Genes: ACZ81_RS06225 or ACZ81_RS02100 or ACZ81_RS14850

212. Lysophospholipase L1 (2-acylglycerophosphoglycerol, n-C18:1) (periplasm), EC 3.1.1.5
   H2O + 1-Acyl-sn-glycero-3-phosphoglycerol octadec-11-enoyl <-> H+ + Glycerophosphoglycerol + octadecenoate  (cytosol_0)
   Genes: ACZ81_RS14850 or ACZ81_RS02100 or ACZ81_RS06225

213. Lysophospholipase L2 (2-acylglycerophosphoglycerol, n-C16:1), EC 3.1.1.5
   H2O + 2-Acyl-sn-glycero-3-phosphoglycerol hexadec-9-enoyl <-> H+ + Glycerophosphoglycerol + hexadecenoate  (cytosol_0)
   Genes: ACZ81_RS06225 or ACZ81_RS14850 or ACZ81_RS02100

214. fatty-acid--CoA ligase (hexadecenoate), peroxisomal
   ATP + CoA + hexadecenoate -> PPi + AMP + Hexadecenoyl-CoA  (cytosol_0)
   Genes: ACZ81_RS12340 or ACZ81_RS11530 or ACZ81_RS16200 or ACZ81_RS03410 or ACZ81_RS03600 or ACZ81_RS12595

215. Lysophospholipase L2 (2-acylglycerophosphoethanolamine, n-C16:1), EC 3.1.1.5
   H2O + 2-Acyl-sn-glycero-3-phosphoethanolamine hexadec-9-enoyl <-> H+ + Glycerophosphoethanolamine + hexadecenoate  (cytosol_0)
   Genes: ACZ81_RS02100 or ACZ81_RS14850 or ACZ81_RS06225

216. Lysophospholipase L1 (2-acylglycerophosphoethanolamine, n-C14:1) (periplasm), EC 3.1.1.5
   H2O + 1-Acyl-sn-glycero-3-phosphoethanolamine tetradec-7-enoyl <-> H+ + Glycerophosphoethanolamine + tetradecenoate  (cytosol_0)
   Genes: ACZ81_RS02100 or ACZ81_RS14850 or ACZ81_RS06225

217. fatty-acid--CoA ligase (octadecenoate)
   ATP + CoA + octadecenoate -> PPi + AMP + Octadecenoyl-CoA  (cytosol_0)
   Genes: ACZ81_RS12595 or ACZ81_RS03410 or ACZ81_RS16200 or ACZ81_RS03600 or ACZ81_RS11530 or ACZ81_RS12340

218. CDP-diacylglycerol synthetase (n-C12:0), EC 2.7.7.41
   CTP + 1,2-didodecanoyl-sn-glycerol 3-phosphate -> PPi + H+ + CDP-1,2-didodecanoylglycerol  (cytosol_0)
   Genes: ACZ81_RS04855

219. CDP-diacylglycerol synthetase (n-C16:1), EC 2.7.7.41
   CTP + 1,2-dihexadec-9-enoyl-sn-glycerol 3-phosphate -> PPi + H+ + CDP-1,2-dihexadec-9-enoylglycerol  (cytosol_0)
   Genes: ACZ81_RS04855

220. 1-octadecanoyl-sn-glycerol 3-phosphate O-acyltransferase (n-C18:0), EC 2.3.1.51
   2 H+ + Octadecanoyl-ACP + 1-octadecanoyl-sn-glycerol 3-phosphate -> ACP + 1,2-dioctadecanoyl-sn-glycerol 3-phosphate  (cytosol_0)
   Genes: ACZ81_RS11055

221. carbamate hydro-lyase, EC 4.2.1.104
   H2O + Cyanate -> Carbamate  (cytosol_0)
   Genes: ACZ81_RS07385

222. DNA replication
   -> DNA replication  (cytosol_0)
   Genes: ACZ81_RS09665 or ACZ81_RS00985 or ACZ81_RS17680 or ACZ81_RS12815 or ACZ81_RS06935 or ACZ81_RS03445 or ACZ81_RS00805 or ACZ81_RS06930 or ACZ81_RS00005 or ACZ81_RS00010 or ACZ81_RS04900 or ACZ81_RS08595 or ACZ81_RS09330 or ACZ81_RS00020 or ACZ81_RS03265 or ACZ81_RS10690 or ACZ81_RS08440 or ACZ81_RS03450

223. 7-methyl-octanoyl-ACP:malonyl-[acyl-carrier-protein] C-acyltransferase (decarboxylating), EC 2.3.1.0
   Malonyl-acyl-carrierprotein- + 7-methyl-octanoyl-ACP -> CO2 + ACP + 9-methyl-3-oxo-decanoyl-ACP  (cytosol_0)
   Genes: ACZ81_RS05115 or ACZ81_RS08575 or ACZ81_RS08555

224. ATP:guanidinoethyyl-methyl-phosphate phosphotransferase, EC 2.7.3.7
   ATP + Guanidinoethyl methyl phosphate -> ADP + H+ + N'-Phosphoguanidinoethyl methyl phosphate  (cytosol_0)
   Genes: ACZ81_RS04015 or ACZ81_RS15465

225. Sulfate adenyltransferase
   H2O + ATP + GTP + Sulfate -> Phosphate + PPi + GDP + H+ + APS  (cytosol_0)
   Genes: ACZ81_RS06080 or ACZ81_RS06095

226. AMP sulfite thioredoxin disulfide oxidoreductaseadenosine 5 phosphosulfate forming, EC 1.8.4.10
   APS + trdrd -> AMP + H+ + Sulfite + trdox  (cytosol_0)
   Genes: ACZ81_RS16280

227. phosphoadenylyl-sulfate reductase (glutaredoxin), EC 1.8.4.8
   3-phosphoadenylylsulfate + glutaredoxin (reduced) <-> Adenosine 3-5-bisphosphate + H+ + Sulfite + glutaredoxin (oxidized)  (cytosol_0)
   Genes: ACZ81_RS02145

228. Adenosine 3 5 bisphosphate 3 phosphohydrolase, EC 3.1.3.7
   H2O + Adenosine 3-5-bisphosphate -> Phosphate + AMP  (cytosol_0)
   Genes: ACZ81_RS06085 or ACZ81_RS19370

229. ribonucleoside-diphosphate reductase (UDP) (glutaredoxin)
   UDP + glutaredoxin (reduced) <-> H2O + dUDP + glutaredoxin (oxidized)  (cytosol_0)
   Genes: ACZ81_RS02145

230. ribonucleoside-diphosphate reductase (GDP) (glutaredoxin)
   GDP + glutaredoxin (reduced) <-> H2O + dGDP + glutaredoxin (oxidized)  (cytosol_0)
   Genes: ACZ81_RS02145

231. 6-methyl-octanoyl-ACP:malonyl-[acyl-carrier-protein] C-acyltransferase (decarboxylating), EC 2.3.1.0
   Malonyl-acyl-carrierprotein- + 6-methyl-octanoyl-ACP -> CO2 + ACP + 8-methyl-3-oxo-decanoyl-ACP  (cytosol_0)
   Genes: ACZ81_RS05115 or ACZ81_RS08575 or ACZ81_RS08555

232. O-Succinylbenzoyl-CoA 1,4-dihydroxy-2-naphthoate-lyase, EC 4.1.3.36
   Succinylbenzoyl-CoA -> CoA + 1-4-Dihydroxy-2-naphthoate  (cytosol_0)
   Genes: ACZ81_RS08250

233. ATP:D-ribose-5-phosphate 1-phosphotransferase, EC 2.7.1.18
   ATP + H+ + ribose-5-phosphate -> ADP + Ribose 1,5-bisphosphate  (cytosol_0)
   Genes: ACZ81_RS13960

234. Deoxylimonate A-ring-lactonohydrolase, EC 3.1.1.46
   H2O + Deoxylimonate <-> H+ + Deoxylimononic acid D-ring-lactone  (cytosol_0)
   Genes: ACZ81_RS14850 or ACZ81_RS06225

235. 13-methyl-tetra-decanoyl-ACP:malonyl-[acyl-carrier-protein] C-acyltransferase (decarboxylating), EC 2.3.1.0
   Malonyl-acyl-carrierprotein- + 13-methyl-tetra-decanoyl-ACP -> CO2 + ACP + 15-methyl-3-oxo-hexa-decanoyl-ACP  (cytosol_0)
   Genes: ACZ81_RS05115 or ACZ81_RS08575 or ACZ81_RS08555

236. rxn03463, EC 2.4.99.8
   CMP-N-acetylneuraminate + GT1a <-> CMP + H+ + GQ1  (cytosol_0)
   Genes: ACZ81_RS12995

237. 11-methyl-dodecanoyl-ACP:malonyl-[acyl-carrier-protein] C-acyltransferase (decarboxylating), EC 2.3.1.0
   Malonyl-acyl-carrierprotein- + 11-methyl-dodecanoyl-ACP -> CO2 + ACP + 13-methyl-3-oxo-tetra-decanoyl-ACP  (cytosol_0)
   Genes: ACZ81_RS05115 or ACZ81_RS08575 or ACZ81_RS08555

238. 12-methyl-3-hydroxy-tetra-decanoyl-ACP hydro-lyase, EC 4.2.1.0
   12-methyl-3-hydroxy-tetra-decanoyl-ACP <-> H2O + 12-methyl-trans-tetra-dec-2-enoyl-ACP  (cytosol_0)
   Genes: ACZ81_RS04880

239. Lactose galactohydrolase, EC 3.2.1.108, 3.2.1.23
   H2O + LACT <-> D-Glucose + Galactose  (cytosol_0)
   Genes: ACZ81_RS01185

240. D-Glucose-1-phosphate:D-glucose-1-phosphate 6-phosphotransferase, EC 2.7.1.41
   2 H+ + 2 Glucose-1-phosphate <-> D-Glucose + D-glucose-1,6-biphosphate  (cytosol_0)
   Genes: ACZ81_RS11895

241. D glucose aldose ketose isomerase, EC 5.3.1.5
   D-Glucose <-> D-Fructose  (cytosol_0)
   Genes: ACZ81_RS15045

242. ATP:D-fructose 6-phosphotransferase, EC 2.7.1.1, 2.7.1.4
   ATP + D-Fructose -> ADP + H+ + D-fructose-6-phosphate  (cytosol_0)
   Genes: ACZ81_RS18205

243. Amylomaltase (maltohexaose), EC 2.4.1.25
   Maltose + Maltohexaose <-> D-Glucose + Maltoheptaose  (cytosol_0)
   Genes: ACZ81_RS11720

244. Gal beta1 3GalNAc beta1 4Gal beta1 4Glc beta1 1Cer galactohydrolase, EC 3.2.1.23
   H2O + GA1 <-> Galactose + GA2  (cytosol_0)
   Genes: ACZ81_RS01185

245. D-Galactose:oxygen 6-oxidoreductase, EC 1.1.3.9
   O2 + Galactose -> H2O2 + D-galacto-Hexodialdose  (cytosol_0)
   Genes: ACZ81_RS12345

246. ATP:nucleoside-phosphate phosphotransferase, EC 2.7.4.4
   ATP + Nucleoside phosphate -> ADP + NDP  (cytosol_0)
   Genes: ACZ81_RS00535

247. P1 P5 bis5 adenosylpentaphosphate nucleotidohydrolase ATP forming, EC 3.6.1.61
   H2O + Bis(5'-adenosyl) pentaphosphate <-> ATP + ADP  (cytosol_0)
   Genes: ACZ81_RS03480

248. 8-methyl-3-hydroxy-decanoyl-ACP hydro-lyase, EC 4.2.1.0
   8-methyl-3-hydroxy-decanoyl-ACP <-> H2O + 8-methyl-trans-dec-2-enoyl-ACP  (cytosol_0)
   Genes: ACZ81_RS04880

249. Methyltransferase, EC 2.1.1.-
   S-Adenosyl-L-methionine + Tetrahydropteroyltri-L-glutamate -> S-Adenosyl-homocysteine + H+ + 5-Methyltetrahydropteroyltri-L-glutamate  (cytosol_0)
   Genes: ACZ81_RS11435

250. S Adenosyl L methionine 2 3 carboxy 3 aminopropyl L histidine methyltransferase, EC 2.1.1.98
   S-Adenosyl-L-methionine + 2-(3-Carboxy-3-aminopropyl)-L-histidine <-> S-Adenosyl-homocysteine + H+ + 2-[3-Carboxy-3-(methylammonio)propyl]-L-histidine  (cytosol_0)
   Genes: ACZ81_RS11825

251. S Adenosyl L methionine myelin basic protein arginine Nw methyltransferase, EC 2.1.1.126
   S-Adenosyl-L-methionine + [Myelin basic protein]-arginine <-> S-Adenosyl-homocysteine + H+ + [Myelin basic protein]-N(omega)-methylarginine  (cytosol_0)
   Genes: ACZ81_RS11435 or ACZ81_RS05315

252. diacylglycerol kinase (n-C14:1), EC 2.7.1.107
   ATP + 1,2-Diacyl-sn-glycerol ditetradec-7-enoyl -> ADP + 1,2-ditetradec-7-enoyl-sn-glycerol 3-phosphate  (cytosol_0)
   Genes: ACZ81_RS10335 or ACZ81_RS03960

253. UDP-N-acetylmuramate:L-alanyl-gamma-D-glutamyl-meso-diaminopimelate-D-alanine ligase
   ATP + UDP-MurNAc + L-alanine-D-glutamate-meso-2,6-diaminoheptanedioate-D-alanine -> ADP + Phosphate + H+ + UDP-N-acetylmuramoyl-L-alanyl-D-gamma-glutamyl-meso-2,6-diaminopimelate-D-alanine  (cytosol_0)
   Genes: ACZ81_RS00885

254. Formate:dihydrofolate ligase (ADP-forming), EC 6.3.4.17
   ATP + Formate + Dihydrofolate -> ADP + Phosphate + 10-Formyldihydrofolate  (cytosol_0)
   Genes: ACZ81_RS06030

255. 5-methyl-3-hydroxy-hexanoyl-ACP hydro-lyase, EC 4.2.1.0
   5-methyl-3-hydroxy-hexanoyl-ACP <-> H2O + 5-methyl-trans-hex-2-enoyl-ACP  (cytosol_0)
   Genes: ACZ81_RS04880

256. O3 acetyl L serine thiosulfate 2 amino 2 carboxyethyltransferase reducing L cysteine forming, EC 2.5.1.47, 2.5.1.49
   H2S2O3 + O-Acetyl-L-serine + trdrd -> Acetate + H+ + Sulfite + L-Cysteine + trdox  (cytosol_0)
   Genes: ACZ81_RS10910

257. O3-Acetyl-L-serine acetate-lyase (adding 3,4-dihydroxypyridin-1-yl), EC 2.5.1.52
   O-Acetyl-L-serine + 3,4-Dihydroxypyridine <-> Acetate + 2 H+ + 3-(3,4-Dihydroxypyridin-1-yl)-L-alanine  (cytosol_0)
   Genes: ACZ81_RS05125

258. Branched chain acyl CoA dehydrogenase, EC 1.3.99.12
   FADH2 + Tiglyl-CoA -> FAD + H+ + 2-Methylbutyryl-CoA  (cytosol_0)
   Genes: ACZ81_RS08660 or ACZ81_RS09955 or ACZ81_RS11295 or ACZ81_RS11100 or ACZ81_RS13940 or ACZ81_RS14115 or ACZ81_RS00445

259. Peptidylproline cis-trans-isomerase, EC 5.2.1.8
   Peptidylproline (omega=180) <-> Peptidylproline (omega=0)  (cytosol_0)
   Genes: ACZ81_RS07275 or ACZ81_RS18980 or ACZ81_RS13165 or ACZ81_RS03060

260. UDPglucose:13-hydroxydocosanoate 13-beta-D-glucosyltransferase, EC 2.4.1.158
   UDP-glucose + 13-Hydroxydocosanoate <-> UDP + 13-beta-D-Glucosyloxydocosanoate  (cytosol_0)
   Genes: ACZ81_RS19255

261. 7-methyl-3-hydroxy-octanoyl-ACP hydro-lyase, EC 4.2.1.0
   7-methyl-3-hydroxy-octanoyl-ACP <-> H2O + 7-methyl-trans-oct-2-enoyl-ACP  (cytosol_0)
   Genes: ACZ81_RS04880

262. rxn03185, EC 2.4.99.8
   CMP-N-acetylneuraminate + GD1a <-> CMP + H+ + GT1b  (cytosol_0)
   Genes: ACZ81_RS12995

263. rxn02687, EC 1.1.1.379, 1.2.1.-
   NAD + (R)-Mandelate <-> NADH + H+ + Benzoylformate  (cytosol_0)
   Genes: ACZ81_RS12305 or ACZ81_RS06525